One subsystem of Mergem of draft translated to metanetx (mergem v1.1.0) (natJimenez/eukaryo_methods), a genome-scale metabolic model of an organism or community that the file does not name: 6 reactions and 820 genes (part 3 of 3).
The model file names no subsystems; reactions are grouped by the subsystem or pathway that their identifiers have in BiGG, VMH, KEGG or MetaCyc, so a group may be only a fragment of its pathway.

reaction | equation | compartment | EC | gene rule | PMID
thymidylate synthase | a 5,10-methylenetetrahydrofolate + dUMP → dTMP + a 7,8-dihydrofolate | cytosol | - | gp_EGW__ZERO____THREE____FIVE____EIGHT____SEVEN______FOUR____SIX______ONE__ or gp_EGW__ONE____FOUR____THREE____EIGHT____FIVE______FOUR____SIX______ONE__ | -
thymidylate kinase | ATP + dTMP → ADP + dTDP | cytosol | - | gp_EGV__NINE____FIVE____THREE____THREE____SEVEN______FOUR____SIX______ONE__ or gp_EGW__ZERO____ONE____TWO____FIVE____FIVE______FOUR____SIX______ONE__ | -
nucleoside diphosphate kinase | dTDP + ATP → dTTP + ADP | cytosol | - | gp_EGV__NINE____THREE____FIVE____EIGHT____EIGHT______FOUR____SIX______ONE__ or gp_EGW__ZERO____FOUR____FOUR____TWO____FIVE______FOUR____SIX______ONE__ or gp_EGW__ONE____ONE____TWO____SIX____ONE______FOUR____SIX______ONE__ or gp_EGV__NINE____FIVE____ZERO____FIVE____TWO______FOUR____SIX______ONE__ or gp_EGW__ONE____ONE____ZERO____ZERO____NINE______FOUR____SIX______ONE__ or gp_EGW__ZERO____SIX____ZERO____SEVEN____EIGHT______FOUR____SIX______ONE__ or gp_EGW__ZERO____EIGHT____TWO____SIX____EIGHT______FOUR____SIX______ONE__ or gp_EGW__ZERO____SEVEN____SIX____SEVEN____FOUR______FOUR____SIX______ONE__ or gp_EGW__ZERO____FOUR____THREE____SIX____FIVE______FOUR____SIX______ONE__ or gp_EGW__ZERO____THREE____FOUR____SEVEN____SEVEN______FOUR____SIX______ONE__ or gp_EGW__ZERO____EIGHT____TWO____SIX____SEVEN______FOUR____SIX______ONE__ or gp_EGV__NINE____EIGHT____SEVEN____FOUR____SEVEN______FOUR____SIX______ONE__ or gp_EGV__NINE____NINE____SEVEN____FIVE____ONE______FOUR____SIX______ONE__ or gp_EGW__ZERO____ONE____TWO____FIVE____FIVE______FOUR____SIX______ONE__ or gp_EGV__NINE____EIGHT____EIGHT____FIVE____THREE______FOUR____SIX______ONE__ or gp_EGW__ZERO____TWO____ZERO____EIGHT____SEVEN______FOUR____SIX______ONE__ or gp_EGW__ZERO____FIVE____FOUR____SIX____SEVEN______FOUR____SIX______ONE__ or gp_EGW__ZERO____TWO____SIX____SIX____ZERO______FOUR____SIX______ONE__ or gp_EGW__ONE____THREE____NINE____THREE____THREE______FOUR____SIX______ONE__ or gp_EGV__NINE____TWO____ONE____FOUR____TWO______FOUR____SIX______ONE__ | -

Subsystem: pyrimidine deoxyribonucleotides de novo biosynthesis IV